253.52 (emmamglass/ProbioticsAndWomensHealth): genome-scale metabolic model of Chryseobacterium indologenes
File 253.52.sbml in the GitHub repository emmamglass/ProbioticsAndWomensHealth.

The model has 1278 reactions, 1379 metabolites and 1203 genes. Metabolites by compartment: cytosol 1335, extracellular 44.
The model file names no subsystems; reactions are grouped by the subsystem or pathway that their identifiers have in BiGG, VMH, KEGG or MetaCyc, so a group may be only a fragment of its pathway.

Subsystems (reactions, genes):
- Reactions with no subsystem: 109, 177
- Purine metabolism: 87, 105
- Pyrimidine metabolism: 68, 66
- Exchange and demand reactions: 45, 0
- Fatty acid biosynthesis: 42, 49
- Transport: 40, 0
- Arginine and proline metabolism: 33, 50
- Glycine, serine and threonine metabolism: 30, 41
- Metabolism of xenobiotics by cytochrome P450: 29, 7
- Glycolysis / Gluconeogenesis: 27, 45
- Cysteine and methionine metabolism: 27, 38
- Porphyrin and chlorophyll metabolism: 24, 37
- Ubiquinone and other terpenoid-quinone biosynthesis: 23, 36
- Glycerophospholipid metabolism: 21, 23
- Valine, leucine and isoleucine degradation: 21, 27
- Phenylalanine metabolism: 20, 41
- Alanine, aspartate and glutamate metabolism: 19, 37
- Phenylalanine, tyrosine and tryptophan biosynthesis: 19, 25
- Pentose phosphate pathway: 18, 25
- Fatty acid elongation: 18, 8
- Amino sugar and nucleotide sugar metabolism: 17, 23
- Valine, leucine and isoleucine biosynthesis: 17, 14
- Folate biosynthesis: 16, 18
- Nicotinate and nicotinamide metabolism: 16, 25
- Histidine metabolism: 16, 20
- One carbon pool by folate: 14, 13
- Pantothenate and CoA biosynthesis: 14, 18
- Citrate cycle (TCA cycle): 13, 24
- Pyruvate metabolism: 13, 30
- Lipopolysaccharide biosynthesis: 13, 17
- Drug metabolism - other enzymes: 13, 12
- Lysine biosynthesis: 12, 21
- Terpenoid backbone biosynthesis: 12, 8
- Starch and sucrose metabolism: 11, 18
- Limonene and pinene degradation: 11, 13
- Tyrosine metabolism: 11, 13
- Riboflavin metabolism: 10, 14
- Tryptophan metabolism: 10, 15
- Thiamine metabolism: 10, 21
- Vitamin B6 metabolism: 10, 7
- Propanoate metabolism: 9, 9
- Glutathione metabolism: 9, 23
- Benzoate degradation: 9, 23
- Chlorocyclohexane and chlorobenzene degradation: 9, 14
- Methane metabolism: 9, 10
- Galactose metabolism: 8, 16
- Fatty Acid Degradation: 8, 23
- Selenocompound metabolism: 8, 31
- Peptidoglycan biosynthesis: 8, 11
- Steroid hormone biosynthesis: 8, 1
- Glyoxylate and dicarboxylate metabolism: 7, 19
- Glycerolipid metabolism: 7, 14
- Streptomycin biosynthesis: 7, 16
- Glucosinolate biosynthesis: 7, 3
- Fructose and mannose metabolism: 7, 11
- beta-Alanine metabolism: 6, 9
- Biotin metabolism: 6, 7
- Sulfur metabolism: 6, 11
- Geraniol degradation: 5, 5
- Drug metabolism - cytochrome P450: 5, 7
- Naphthalene degradation: 5, 7
- Carotenoid biosynthesis: 5, 3
- Ascorbate and aldarate metabolism: 4, 10
- Nitrogen metabolism: 4, 7
- Chloroalkane and chloroalkene degradation: 4, 10
- D-Glutamine and D-glutamate metabolism: 4, 6
- Sphingolipid metabolism: 4, 8
- Steroid biosynthesis: 4, 3
- Nitrotoluene degradation: 4, 6
- Inositol phosphate metabolism: 4, 5
- Biosynthesis of 12-, 14- and 16-membered macrolides: 4, 1
- Primary bile acid biosynthesis: 4, 1
- Biosynthesis of unsaturated fatty acids: 3, 21
- Lysine degradation: 3, 3
- Cyanoamino acid metabolism: 3, 8
- Taurine and hypotaurine metabolism: 3, 4
- Monoterpenoid biosynthesis: 3, 1
- Butanoate metabolism: 3, 3
- Styrene degradation: 3, 5
- Penicillin and cephalosporin biosynthesis: 3, 4
- alpha-Linolenic acid metabolism: 3, 2
- Aminobenzoate degradation: 3, 4
- Synthesis and degradation of ketone bodies: 3, 4
- D-Alanine metabolism: 2, 4
- Pentose and glucuronate interconversions: 2, 6
- Caprolactam degradation: 2, 8
- Phenylpropanoid biosynthesis: 2, 7
- Butirosin and neomycin biosynthesis: 2, 4
- Polyketide sugar unit biosynthesis: 2, 2
- Arachidonic acid metabolism: 2, 2
- Steroid degradation: 2, 2
- Carbon fixation in photosynthetic organisms: 2, 4
- Xylene degradation: 2, 2
- Fluorobenzoate degradation: 2, 5
- Toluene degradation: 2, 5
- Phosphonate and phosphinate metabolism: 2, 5
- capsaicin biosynthesis: 2, 0
- pyruvate fermentation to acetate and lactate I: 1, 8
- superpathway of cytosolic glycolysis (plants), pyruvate dehydrogenase and TCA cycle: 1, 7
- unsaturated, even numbered fatty acid beta-oxidation: 1, 1
- Biosynthesis of siderophore group nonribosomal peptides: 1, 1
- acetyl-CoA fermentation to butanoate II: 1, 2
- Tetracycline biosynthesis: 1, 1
- Lipoic acid metabolism: 1, 3
- molybdenum cofactor biosynthesis: 1, 3
- Glycosphingolipid biosynthesis - ganglio series: 1, 5
- cyanate degradation: 1, 5
- Kdo transfer to lipid IVA III (Chlamydia): 1, 1
- C5-Branched dibasic acid metabolism: 1, 2
- enterobacterial common antigen biosynthesis: 1, 5
- Retinol metabolism: 1, 4
- S-methyl-5'-thioadenosine degradation III: 1, 1
- N-Glycan biosynthesis: 1, 5
- Bisphenol degradation: 1, 1
- superpathway of (Kdo)2-lipid A biosynthesis: 1, 2
- Ethylbenzene degradation: 1, 2
- Biosynthesis of ansamycins: 1, 3
- lactose degradation II: 1, 4
- Dioxin degradation: 1, 3
- Polycyclic aromatic hydrocarbon degradation: 1, 3
- gallate degradation II: 1, 1
- fatty acid beta-oxidation II (peroxisome): 1, 5
- superpathway of seleno-compound metabolism: 1, 2
- dTDP-3-acetamido-alpha-D-fucose biosynthesis: 1, 1
- base-degraded thiamine salvage: 1, 1
- beta-alanine biosynthesis II: 1, 2
- L-lysine degradation VI: 1, 1
- Biosynthesis of type II polyketide products: 1, 1
- Ether lipid metabolism: 1, 2
- assimilatory sulfate reduction II: 1, 0
- rubber biosynthesis: 1, 0
- iron reduction and absorption: 1, 0
- L-methionine biosynthesis IV (archaea): 1, 0
- poly(ribitol phosphate) wall teichoic acid biosynthesis I (B. subtilis): 1, 0
- L-lysine biosynthesis I: 1, 0
- nitrite-dependent anaerobic methane oxidation: 1, 0
- nitrogen fixation II (flavodoxin): 1, 0

Biomass reaction Biomass Reaction: 0.4 Protein biosynthesis + 0.15 RNA transcription + 0.05 DNA replication + 0.05 Lipid + 0.2 Cell Wall polymer + 0.2 Cofactor Pool + 20 H2O + 20 ATP => Biomass + 20 ADP + 20 Phosphate